One subsystem of AGORA2 Bacteroides uniformis CL03T12C37, a genome-scale metabolic model of Bacteroides uniformis CL03T12C37, version 2.01: 12 reactions and 33 genes.

reaction | equation | compartment | EC | gene rule | PMID
Acetoacetyl Coenzyme A:Acetate Coa-Transferase | Acetoacetate + ATP + CoA → Acetoacetyl-CoA + AMP + Diphosphate | cytosol | 6.2.1.16 | (WP_005837229.1 or HMPREF1073_RS09775 or WP_005833234.1 or WP_005834579.1 or HMPREF1073_RS05680 or QWU49_RS12080 or HMPREF1073_RS00960 or HMPREF1073_RS09315 or HMPREF1073_RS14635 or HMPREF1073_RS04020 or HMPREF1073_RS13890) and unknown gene | -
ATP:branched-chain-fatty-acid 1-phosphotransferase | ATP + H+ + Isobutyrate, 2-Methylpropanoate ⇌ 2-Methylpropanoyl phosphate + ADP | cytosol | - | QWU49_RS16960 or WP_005834854.1 | -
2-Methylisocitrate Dehydratase | (Z)-but-2-ene-1,2,3-tricarboxylate + H2O ⇌ (2S,3R)-3-hydroxybutane-1,2,3-tricarboxylate | cytosol | 4.2.1.99 | WP_005834682.1 or HMPREF1073_RS13550 or HMPREF1073_RS10995 or WP_034523129.1 | -
Methylmalonyl-CoA mutase | Succinyl-CoA ⇌ (R)-methylmalonyl-CoA(5-) | cytosol | 5.4.99.2 | HMPREF1073_RS01210 or scpA or HMPREF1073_RS01215 | -
methylmalonyl-CoA epimerase | (R)-methylmalonyl-CoA(5-) ⇌ (S)-methylmalonyl-CoA(5-) | cytosol | 5.1.99.1 | mce or HMPREF1073_RS11230 | -
S 2 Methyl 3 oxopropanoyl CoA pyruvate carboxyltransferase | (S)-methylmalonyl-CoA(5-) + Pyruvate ⇌ Oxaloacetate + Propanoyl-CoA | cytosol | - | HMPREF1073_RS06845 or pyrB | -
Malonyl CoA pyruvate carboxytransferase | Malonyl-CoA + Pyruvate ⇌ Acetyl-CoA + Oxaloacetate | cytosol | - | pyrB or HMPREF1073_RS06845 | -
Propanoyl-CoA:acetyl-CoA C-acyltransferase | choloyl-CoA(4-) + Propanoyl-CoA ⇌ 3alpha,7alpha,12alpha-trihydroxy-24-oxo-5beta-cholestan-26-oyl-CoA(4-) + CoA | cytosol | - | QWU49_RS18010 or HMPREF1073_RS02260 | -
Phosphate acetyltransferase | phosphate + Propanoyl-CoA → CoA + Propanoyl phosphate | cytosol | 2.3.1.8 | HMPREF1073_RS13400 or pta | -
Propionate kinase | ADP + Propanoyl phosphate ⇌ ATP + Propionate | cytosol | 2.7.2.1 | HMPREF1073_RS13395 or WP_005834728.1 | -
3-Oxopropanoate:NADP+ oxidoreductase (decarboxylating, CoA-acetylating) | CoA + 3-oxopropanoate + NADP+ ⇌ H+ + Malonyl-CoA + NADPH | cytosol | - | WP_005834698.1 or HMPREF1073_RS13485 | -
2-Oxobutanoate formate lyase | 2-Oxobutanoate + CoA → Formate + Propanoyl-CoA | cytosol | 2.3.1.54 | HMPREF1073_RS03455 | -

Subsystem: Propanoate metabolism